Pathway: Aminobenzoate degradation - Xanthomonas campestris pv. campestris 8004
KEGG pathway xcb00627
Organism: Xanthomonas campestris pv. campestris 8004 (Prokaryotes > Bacteria > other Gammaproteobacteria > Xanthomonas)
Genes are placed on KEGG's reference pathway by orthology. The organism may not use every step.
Class: Metabolism > Xenobiotics biodegradation and metabolism

## Reactions
Benzoyl phosphate => Benzoate. Benzoyl phosphate + H2O <=> Benzoate + Orthophosphate (R01421, EC 3.6.1.7). Catalysed by acylphosphatase: XC_3368.
Vanillate => 3,4-Dihydroxybenzoate. Vanillate + Oxygen + NADH + H+ <=> 3,4-Dihydroxybenzoate + NAD+ + H2O + Formaldehyde (R05274, EC 1.14.13.82). Catalysed by vanillate monooxygenase: XC_0375; vanillate monooxygenase ferredoxin subunit: XC_0374.
4-Hydroxybenzaldehyde => 4-Hydroxybenzoate. 4-Hydroxybenzaldehyde + NAD+ + H2O <=> 4-Hydroxybenzoate + NADH + H+ (R01293, EC 1.2.1.28). Catalysed by benzaldehyde dehydrogenase (NAD): XC_0366.
Benzaldehyde => Benzoate. Benzaldehyde + NAD+ + H2O <=> Benzoate + NADH + H+ (R01419, EC 1.2.1.28). Catalysed by benzaldehyde dehydrogenase (NAD): XC_0366.
Benzamide => Benzoate. Benzamide + H2O <=> Benzoate + Ammonia (R05590, EC 3.5.1.4). Catalysed by amidase: XC_3311.
